One subsystem of 37330.24 (emmamglass/ProbioticsAndWomensHealth), a genome-scale metabolic model of Nocardia nova: 6 reactions and 13 genes.
The model file names no subsystems; reactions are grouped by the subsystem or pathway that their identifiers have in BiGG, VMH, KEGG or MetaCyc, so a group may be only a fragment of its pathway.
The model names genes by KEGG entries, such as nno:NONO_c23640. These are probably homologs, not this organism's own genes.

1. Udp-N-Acetylmuramoyl-L-Alanyl-D-Glutamyl-L-Lysine:Alanyl-D-Alanine Ligase (Adp-Forming), EC 6.3.2.10
   UDP-N-acetylmuramoyl-L-alanyl-D-glutamyl-L-lysine + ATP + Ala-Ala <=> UDP-N-acetylmuramoyl-L-alanyl-D-glutamyl-L-lysyl-D-alanyl-D-alanine + ADP + Phosphate + H+  (cytosol)
   Genes: nno:NONO_c23640 or slac:SKTS_14590 or hmo:HM1_1592

2. Undecaprenyl-diphosphate phosphohydrolase, EC 3.6.1.27
   Bactoprenyl diphosphate + H2O => Phosphate + 2 H+ + Undecaprenylphosphate  (cytosol)
   Genes: brf:E4M01_05020 or clj:CLJU_c32240 or nno:NONO_c57330 or psed:DM292_00360 or ace:Acel_0488 or nno:NONO_c12290

3. Udpmurac(Oyl-L-Ala-D-Gamma-Glu-L-Lys-D-Ala-D-Ala):Undecaprenyl-Phosphate Phospho-N-Acetylmuramoyl-Pentapeptide-Transferase, EC 2.7.8.13
   Undecaprenylphosphate + UDPMurAc(oyl-L-Ala-D-gamma-Glu-L-Lys-D-Ala-D-Ala) <=> MurAc(oyl-L-Ala-D-gamma-Glu-L-Lys-D-Ala-D-Ala)-diphospho- undecaprenol + UMP  (cytosol)
   Genes: nno:NONO_c23650 or nno:NONO_c41320

4. Udp-N-Acetylmuramoyl-L-Alanyl-Gamma-D-Glutamyl-Meso-2,6-Diaminopimeloyl-D-Alanyl-D-Alanine:Undecaprenyl-Phosphate Phospho-N-Acetylmuramoyl-Pentapeptide-Transferase, EC 2.7.8.13
   UDP-N-acetylmuramoyl-L-alanyl-D-glutamyl-6-carboxy-L-lysyl-D-alanyl- D-alanine + Undecaprenylphosphate <=> Undecaprenyl-diphospho-N-acetylmuramoyl-L-alanyl-D-glutamyl-meso-2-6-diaminopimeloyl-D-alanyl-D-alanine + UMP  (cytosol)
   Genes: nno:NONO_c23650 or nno:NONO_c41320

5. Udp-N-Acetyl-D-Glucosamine:Undecaprenyl-Diphospho-N-Acetylmuramoyl-L-Alanyl-Gamma-D-Glutamyl-Meso-2,6-Diaminopimeloyl-D-Alanyl-D-Alanine 4-Beta-N-Acetylglucosaminlytransferase, EC 2.4.1.227
   Undecaprenyl-diphospho-N-acetylmuramoyl-L-alanyl-D-glutamyl-meso-2-6-diaminopimeloyl-D-alanyl-D-alanine + UDP-N-acetylglucosamine <=> Undecaprenyl-diphospho-N-acetylmuramoyl--N-acetylglucosamine-L-ala-D-glu-meso-2-6-diaminopimeloyl-D-ala-D-ala + UDP  (cytosol)
   Genes: nno:NONO_c23680 or lxy:O159_16300

6. Udp-N-Acetyl-D-Glucosamine:N-Acetyl-Alpha-D-Muramyl(Oyl-L-Ala-Gamma-D-Glu-L-Lys-D-Ala-D-Ala)-Diphosphoundecaprenol 4-Beta-N-Acetylglucosaminlytransferase, EC 2.4.1.227
   UDP-N-acetylglucosamine + MurAc(oyl-L-Ala-D-gamma-Glu-L-Lys-D-Ala-D-Ala)-diphospho- undecaprenol <=> Undecaprenyl-diphospho-N-acetylmuramoyl-(N-acetylglucosamine)-L-alanyl-gamma-D-glutamyl-L-lysyl-D-alanyl-D-alanine + UDP  (cytosol)
   Genes: nno:NONO_c23680 or lxy:O159_16300

Subsystem: Peptidoglycan biosynthesis